One subsystem of Path2Models BMID000000142317, a genome-scale metabolic model of Corynebacterium urealyticum DSM 7111: 22 reactions and 24 genes.
The model assigns no subsystems; reactions are grouped by the KEGG pathway of their KEGG reaction, so a group may be only a fragment of its pathway. Arrows are two-way because the pipeline did not curate directions.

1. 10-Formyltetrahydrofolate:L-methionyl-tRNA N-formyltransferase, EC 2.1.2.9
   (6S)-5,6,7,8-tetrahydrofolate + N-formylmethionyl-tRNA(fMet) ⇌ 10-formyltetrahydrofolate(2-) + Met-tRNA(Met)  (intracellular)
   Genes: CU7111_0962

2. L-Methionine:tRNAMet ligase (AMP-forming), EC 6.1.1.10
   H(+) + diphosphate(3-) + AMP + Met-tRNA(Met) ⇌ ATP + L-methionine zwitterion + tRNA(Met)  (intracellular)
   Genes: CU7111_0542

3. L-Cysteine:tRNA(Cys) ligase (AMP-forming), EC 6.1.1.16
   H(+) + ATP + L-cysteine zwitterion + tRNA(Cys) ⇌ diphosphate(3-) + AMP + L-cysteinyl-tRNA(Cys)  (intracellular)
   Genes: CU7111_1610

4. L-glutamate:tRNA(Glu) ligase (AMP-forming), EC 6.1.1.17, 6.1.1.24
   ATP + L-glutamate + tRNA(Glu) ⇌ diphosphate(3-) + AMP + L-glutamyl-tRNA(Glu)  (intracellular)
   Genes: CU7111_0755 or CU7111_1852

5. Glu-tRNA(Gln):L-glutamine amido-ligase(ADP-forming), EC 6.3.5.7
   H2O + ATP + L-glutamine zwitterion + L-glutamyl-tRNA(Glu) ⇌ 2 H(+) + ADP + L-glutamate + Gln-tRNA(Gln) + phosphate  (intracellular)
   Genes: CU7111_0722 or CU7111_0723 or CU7111_0727

6. Asp-tRNA(Asn):L-glutamine amido-ligase (ADP-forming), EC 6.3.5.6
   H2O + ATP + L-glutamine zwitterion + L-aspartyl-tRNA(Asn) ⇌ 2 H(+) + ADP + L-glutamate + Asn-tRNA(Asn) + phosphate  (intracellular)
   Genes: CU7111_0722 or CU7111_0723 or CU7111_0727

7. L-Isoleucine:tRNA(Ile) ligase (AMP-forming), EC 6.1.1.5
   H(+) + diphosphate(3-) + AMP + L-isoleucyl-tRNA(Ile) ⇌ L-isoleucine zwitterion + ATP + tRNA(Ile)  (intracellular)
   Genes: CU7111_1177

8. L-Histidine:tRNA(His) ligase (AMP-forming), EC 6.1.1.21
   H(+) + diphosphate(3-) + AMP + L-histidyl-tRNA(His) ⇌ L-histidine zwitterion + ATP + tRNA(His)  (intracellular)
   Genes: CU7111_0931

9. L-Phenylalanine:tRNA(Ala) ligase (AMP-forming), EC 6.1.1.20
   H(+) + diphosphate(3-) + AMP + L-phenylalanyl-tRNA(Phe) ⇌ ATP + tRNA(Phe) + L-phenylalanine  (intracellular)
   Genes: CU7111_1100 or CU7111_1101

10. L-Arginine:tRNA(Arg) ligase (AMP-forming), EC 6.1.1.19
   2 H(+) + diphosphate(3-) + AMP + Arg-tRNA(Arg) ⇌ ATP + L-argininium(1+) + tRNA(Arg)  (intracellular)
   Genes: CU7111_0681

11. glycine:tRNA(Gly) ligase (AMP-forming), EC 6.1.1.14
   H(+) + diphosphate(3-) + AMP + glycyl-tRNA(Gly) ⇌ glycine + ATP + tRNA(Gly)  (intracellular)
   Genes: CU7111_1304

12. L-Aspartate:tRNA(Asp) ligase (AMP-forming), EC 6.1.1.12, 6.1.1.23
   ATP + L-aspartate(1-) + tRNA(Asp) ⇌ diphosphate(3-) + AMP + L-aspartyl-tRNA(Asn)  (intracellular)
   Genes: CU7111_0933

13. L-Serine:tRNA(Ser) ligase (AMP-forming), EC 6.1.1.11
   H(+) + diphosphate(3-) + AMP + L-seryl-tRNA(Ser) ⇌ ATP + L-serine + tRNA(Ser)  (intracellular)
   Genes: CU7111_0145

14. L-serine:tRNASec ligase (AMP-forming), EC 6.1.1.11
   H(+) + ATP + L-serine + tRNA(Sec) ⇌ diphosphate(3-) + AMP + L-seryl-tRNA(Sec)  (intracellular)
   Genes: CU7111_0145

15. L-Valine:tRNAVal ligase (AMP-forming), EC 6.1.1.9
   H(+) + diphosphate(3-) + AMP + L-valyl-tRNA(Val) ⇌ L-valine zwitterion + ATP + tRNA(Val)  (intracellular)
   Genes: CU7111_1355

16. L-Alanine:tRNA(Ala) ligase (AMP-forming), EC 6.1.1.7
   H(+) + diphosphate(3-) + AMP + Ala-tRNA(Ala) ⇌ ATP + L-alanine zwitterion + tRNA(Ala)  (intracellular)
   Genes: CU7111_0936

17. L-Lysine:tRNALys ligase (AMP-forming), EC 6.1.1.6
   H(+) + ATP + L-lysinium(1+) + MNXM95609 ⇌ diphosphate(3-) + AMP + L-lysyl-tRNA(Lys)  (intracellular)
   Genes: CU7111_1628

18. L-Leucine:tRNA(Leu) ligase (AMP-forming), EC 6.1.1.4
   H(+) + diphosphate(3-) + AMP + Leu-tRNA(Leu) ⇌ L-leucine zwitterion + ATP + tRNA(Leu)  (intracellular)
   Genes: CU7111_1915

19. L-Threonine:tRNA(Thr) ligase (AMP-forming), EC 6.1.1.3
   H(+) + diphosphate(3-) + AMP + L-threonyl-tRNA(Thr) ⇌ L-threonine zwitterion + ATP + tRNA(Thr)  (intracellular)
   Genes: CU7111_0911

20. L-Tryptophan -tRNA(Trp) ligase (AMP-forming), EC 6.1.1.2
   H(+) + diphosphate(3-) + AMP + L-tryptophyl-tRNA(Trp) ⇌ ATP + tRNA(Trp) + L-tryptophan zwitterion  (intracellular)
   Genes: CU7111_0422

21. L-Tyrosine:tRNA(Tyr) ligase (AMP-forming), EC 6.1.1.1
   H(+) + diphosphate(3-) + AMP + L-tyrosyl-tRNA(Tyr) ⇌ ATP + L-tyrosine zwitterion + tRNA(Tyr)  (intracellular)
   Genes: CU7111_1083

22. L-proline:tRNA(Pro) ligase (AMP-forming), EC 6.1.1.15
   H(+) + diphosphate(3-) + AMP + L-prolyl-tRNA(Pro) ⇌ L-proline + ATP + tRNA(Pro)  (intracellular)
   Genes: CU7111_0831

Subsystem: Aminoacyl-tRNA biosynthesis